AGORA2 Staphylococcus aureus subsp aureus CIG1267: Folate metabolism
Organism: Staphylococcus aureus subsp aureus CIG1267
24 reactions and 18 genes.

- chorismate + L-glutamine -> 4-amino-4-deoxychorismate + L-glutamate in the cytosol. 4-amino-4-deoxychorismate synthase (EC 2.6.1.85), encoded by 931452.3.1270_21.peg or 931452.3.1271_22.peg. MetaNetX MNXR30623.
- 4-amino-4-deoxychorismate -> 4-Aminobenzoate + H+ + Pyruvate in the cytosol. 4-aminobenzoate synthase (EC 4.1.3.38), encoded by 931452.3.1272.peg. MetaNetX MNXR467.
- 2-Amino-4-hydroxy-6-hydroxymethyl-7,8-dihydropteridine + 4-Aminobenzoate -> Dihydropteroate + H2O in the cytosol. dihydropteroate synthase (EC 2.5.1.15), encoded by DH62_RS16770. MetaNetX MNXR1587.
- ATP + Dihydropteroate + L-glutamate -> ADP + 7,8-Dihydrofolate + H+ + phosphate in the cytosol. dihydrofolate synthase (EC 6.3.2.12), encoded by 931452.3.2249_11_19.peg. MetaNetX MNXR32670.
- 7,8-Dihydrofolate + NADP+ <-> Folate + NADPH in the cytosol. dihydrofolate reductase (EC 1.5.1.3), encoded by DH62_RS13885. MetaNetX MNXR2269.
- 7,8-Dihydrofolate + H+ + NADPH <-> NADP+ + 5,6,7,8-Tetrahydrofolate in the cytosol. Dihydrofolate Reductase (EC 1.5.1.3), encoded by 931452.3.1944_12.peg. Rhea 15012; KEGG R00939; MetaNetX MNXR97401.
- ATP + L-glutamate + 5,6,7,8-Tetrahydrofolate -> ADP + H+ + phosphate + Tetrahydrofolyl-[Glu](2) in the cytosol. TetrahydrofolateL-glutamate gamma-ligase (ADP-forming) (EC 6.3.2.17), encoded by 931452.3.2249_11_19.peg. MetaNetX MNXR82872.
- ATP + Formate + 5,6,7,8-Tetrahydrofolate -> 10-Formyltetrahydrofolate + ADP + phosphate in the cytosol. Formate-Tetrahydrofolate Ligase (EC 6.3.2.17), encoded by DH62_RS15830. MetaNetX MNXR2319.
- 10-Formyltetrahydrofolate + ATP + 4 L-glutamate -> 10-formyltetrahydrofolate-[Glu](5) + ADP + 3 H2O + H+ + phosphate in the cytosol. Folylpolyglutamate Synthetase (10Fthf) (EC 6.3.2.17), encoded by DH62_RS15450 and DH62_RS15450. MetaNetX MNXR81305.
- H2O + 5,10-Methenyltetrahydrofolate <-> 10-Formyltetrahydrofolate + H+ in the cytosol. Methenyltetrahydrofolate Cyclohydrolase (EC 3.5.4.9), encoded by DH62_RS15830 or (DH62_RS11795 and DH62_RS11795). Rhea 23703; KEGG R01655; MetaNetX MNXR101748.
- 2-Amino-4-hydroxy-6-hydroxymethyl-7,8-dihydropteridine diphosphate + 4-Aminobenzoate -> Dihydropteroate + Diphosphate in the cytosol. dihydropteroate synthase (EC 2.5.1.15), encoded by 931452.3.2458.peg. MetaNetX MNXR69004.
- 7,8-dihydroneopterin 3-triphosphate(4-) + 3 H2O -> Dihydroneopterin + 2 H+ + 3 phosphate in the cytosol. alkaline phosphatase (Dihydroneopterin) (EC 3.1.3.1), encoded by DH62_RS06295. MetaNetX MNXR603.
- Dihydroneopterin -> 2-Amino-4-hydroxy-6-hydroxymethyl-7,8-dihydropteridine + glycolaldehyde in the cytosol. dihydroneopterin aldolase (EC 4.1.2.25), encoded by 931452.3.2457_7.peg. MetaNetX MNXR1567.
- 2-Amino-4-hydroxy-6-hydroxymethyl-7,8-dihydropteridine + ATP -> 2-Amino-4-hydroxy-6-hydroxymethyl-7,8-dihydropteridine diphosphate + AMP + H+ in the cytosol. 2-amino-4-hydroxy-6-hydroxymethyldihydropteridine diphosphokinase (EC 2.7.6.3), encoded by 931452.3.2456.peg. MetaNetX MNXR55638.
- meso-2,6-Diaminoheptanedioate + H2O + NADP+ <-> H+ + L-2-Amino-6-oxopimelate + NADPH + Ammonium in the cytosol. Meso-diaminopimelate D-dehydrogenase (EC 1.4.1.16), encoded by 931452.3.1917.peg. MetaNetX MNXR93769.
- 7,8-dihydroneopterin 3-triphosphate(4-) + H2O -> Dihydroneopterin monophosphate + H+ + Diphosphate in the cytosol. Dihydroneopterin triphosphate pyrophosphatase (EC 3.6.1.-), no gene assigned. MetaNetX MNXR1717.
- Dihydroneopterin monophosphate + H2O -> Dihydroneopterin + phosphate in the cytosol. Dihydroneopterin monophosphate dephosphorylase (EC 3.6.1.-), no gene assigned. MetaNetX MNXR1716.
- 5-formyltetrahydrofolate(2-) + ATP -> ADP + 5,10-Methenyltetrahydrofolate + phosphate in the cytosol. 5-Formethyltetrahydrofolate Cyclo-Ligase (EC 6.3.3.2), encoded by DH62_RS14845. Rhea 10491; KEGG R02301; MetaNetX MNXR99668.
- 5,10-Methylenetetrahydrofolate + NADP+ <-> 5,10-Methenyltetrahydrofolate + NADPH in the cytosol. Methylenetetrahydrofolate Dehydrogenase (NADP) (EC 1.5.1.5), encoded by DH62_RS11795 and DH62_RS11795. Rhea 22815; KEGG R01220; MetaNetX MNXR101749.
- 5-Methyltetrahydrofolate + NADP+ <-> 2 H+ + 5,10-Methylenetetrahydrofolate + NADPH in the cytosol. methylenetetrahydrofolate reductase NADPH2 (EC 1.5.1.20), encoded by DH62_RS08515. MetaNetX MNXR3645.
- GTP + H2O -> Formamidopyrimidine nucleoside triphosphate in the cytosol. GTP 7, 8-8, 9-Dihydrolase (EC 3.5.4.16), encoded by DH62_RS09390. MetaNetX MNXR2834.
- Formamidopyrimidine nucleoside triphosphate + H2O -> 2,5-Diaminopyrimidine nucleoside triphosphate + Formate + H+ in the cytosol. Formamidopyrimidine Nucleoside Triphosphate 7, 8-8, 9-Dihydrolase (EC 3.5.4.16), encoded by DH62_RS09390. MetaNetX MNXR85297.
- 2,5-Diaminopyrimidine nucleoside triphosphate -> 2,5-Diamino-6-(5-triphosphoryl-3,4-trihydroxy-2-oxopentyl)- amino-4-oxopyrimidine in the cytosol. GTP 7, 8-8, 9-Dihydrolase (EC 3.5.4.16), encoded by DH62_RS09390. MetaNetX MNXR74388.
- 7,8-dihydroneopterin 3-triphosphate(4-) + H2O -> 2,5-Diamino-6-(5-triphosphoryl-3,4-trihydroxy-2-oxopentyl)- amino-4-oxopyrimidine in the cytosol. 2-Amino-4-Hydroxy-6- (Erythro-1, 2, 3-Trihydroxypropyl) Dihydropteridine Triphosphate 7, 8-8, 9-Dihydrolase (EC 3.5.4.16), encoded by DH62_RS09390. MetaNetX MNXR74304.